One subsystem of KBase model GCF_000953695.1, a genome-scale metabolic model of Aliivibrio wodanis: 13 reactions and 19 genes.
The model file names no subsystems; reactions are grouped by the subsystem or pathway that their identifiers have in BiGG, VMH, KEGG or MetaCyc, so a group may be only a fragment of its pathway.

1. phosphate:oxaloacetate carboxy-lyase (adding phosphate;phosphoenolpyruvate-forming), EC 4.1.1.31
   Phosphate + Oxaloacetate + H+ <-> H2O + CO2 + Phosphoenolpyruvate  (cytosol)
   Genes: AWOD_RS01485
   KEGG R00345

2. oxaloacetate carboxy-lyase (pyruvate-forming), EC 1.1.1.38, 1.1.1.40, 4.1.1.112
   Oxaloacetate + H+ -> CO2 + Pyruvate  (cytosol)
   Genes: AWOD_RS02720 or oadA or AWOD_RS02730
   KEGG R00217

3. (R)-Lactate:ferricytochrome-c 2-oxidoreductase, EC 1.1.2.4
   2 Cytochrome c3+ + D-Lactate <-> Pyruvate + 2 H+ + 2 Cytochrome c2+  (cytosol)
   Genes: AWOD_RS05450
   KEGG R00197

4. ATP:pyruvate,water phosphotransferase, EC 2.7.9.2
   H2O + ATP + Pyruvate -> Phosphate + AMP + Phosphoenolpyruvate + 3 H+  (cytosol)
   Genes: AWOD_RS07325
   KEGG R00199

5. (R)-Lactate:NAD+ oxidoreductase, EC 1.1.1.28
   NAD + D-Lactate <-> NADH + Pyruvate + H+  (cytosol)
   Genes: AWOD_RS05450
   KEGG R00704

6. Acetyl-CoA:formate C-acetyltransferase, EC 2.3.1.54
   Acetyl-CoA + Formate <-> CoA + Pyruvate  (cytosol)
   Genes: (pflB and pflB and AWOD_RS11320) or pflA
   KEGG R00212

7. (S)-lactaldehyde:NAD+ oxidoreductase, EC 1.2.1.-, 1.2.1.21, 1.2.1.22
   H2O + NAD + L-Lactaldehyde <-> NADH + 2 H+ + L-Lactate  (cytosol)
   Genes: AWOD_RS03420
   KEGG R01446

8. Acetyl phosphate phosphohydrolase, EC 3.6.1.7
   H2O + Acetylphosphate -> Phosphate + Acetate + H+  (cytosol)
   Genes: AWOD_RS08170
   KEGG R00317

9. (R)-S-Lactoylglutathione hydrolase, EC 3.1.2.6
   H2O + (R)-S-Lactoylglutathione -> GSH + H+ + D-Lactate  (cytosol)
   Genes: gloB
   KEGG R01736

10. (R)-S-Lactoylglutathione methylglyoxal-lyase (isomerizing), EC 4.4.1.5
   (R)-S-Lactoylglutathione <-> GSH + 2-Oxopropanal  (cytosol)
   Genes: AWOD_RS17260 and gloA and AWOD_RS04385 and AWOD_RS14445
   KEGG R02530

11. acetyl-CoA:glyoxylate C-acetyltransferase (thioester-hydrolysing, carboxymethyl-forming), EC 2.3.3.9, 4.1.3.2
   H2O + Acetyl-CoA + Glyoxalate -> CoA + H+ + L-Malate  (cytosol)
   Genes: AWOD_RS10790
   KEGG R00472

12. (S)-malate:NAD+ oxidoreductase (decarboxylating), EC 1.1.1.38, 1.1.1.39
   NAD + L-Malate -> NADH + CO2 + Pyruvate  (cytosol)
   Genes: AWOD_RS08470
   KEGG R00214

13. (S)-Malate:NADP+ oxidoreductase(oxaloacetate-decarboxylating), EC 1.1.1.40
   NADP + L-Malate -> NADPH + CO2 + Pyruvate  (cytosol)
   Genes: AWOD_RS01665
   KEGG R00216

Genes: AWOD_RS05450, AWOD_RS07325, AWOD_RS01485, AWOD_RS02720, oadA, AWOD_RS02730, AWOD_RS03420, AWOD_RS08470, AWOD_RS08170, AWOD_RS01665, gloB, pflB, AWOD_RS11320, pflA, AWOD_RS10790, AWOD_RS17260, gloA, AWOD_RS04385, AWOD_RS14445

Subsystem: Pyruvate metabolism